Lactobacillus rossiae DSM 15814 (Tjmoutinho/Lactobacillus): Reactions with no subsystem (part 1 of 2)
Organism: Furfurilactobacillus rossiae DSM 15814
253 reactions and 189 genes.

1. N-Acyl-L-aspartate amidohydrolase (rxn00390_c), EC 3.5.1.15
   H2O + N-Acyl-L-aspartate <=> L-Aspartate + Carboxylic acid  (cytosol)
   Genes: 1114972_._5_._peg_._586

2. aminopeptidase (rxn12637_c), EC 3.4.13.18
   H2O + gly-asp-L <=> Glycine + L-Aspartate  (cytosol)
   Genes: 1114972_._5_._peg_._2549 or 1114972_._5_._peg_._166

3. Gly-Phe aminopeptidase (rxn12846_c), EC 3.4.11.2
   H2O + Gly-Phe <=> Glycine + L-Phenylalanine  (cytosol)
   Genes: 1114972_._5_._peg_._2549 or 1114972_._5_._peg_._166

4. aminopeptidase (rxn12641_c), EC 3.4.13.18
   H2O + L-alanylglycine <=> Glycine + L-Alanine  (cytosol)
   Genes: 1114972_._5_._peg_._2549 or 1114972_._5_._peg_._166

5. Gly-Try aminopeptidase (rxn12847_c), EC 3.4.11.2
   H2O + Gly-Tyr <=> Glycine + L-Tyrosine  (cytosol)
   Genes: 1114972_._5_._peg_._2549 or 1114972_._5_._peg_._166

6. aminopeptidase (rxn12646_c), EC 3.4.13.18
   H2O + Gly-Gln <=> Glycine + L-Glutamine  (cytosol)
   Genes: 1114972_._5_._peg_._2549 or 1114972_._5_._peg_._166

7. Gly-Cys aminopeptidase (rxn12844_c), EC 3.4.11.2
   H2O + Gly-Cys <=> Glycine + L-Cysteine  (cytosol)
   Genes: 1114972_._5_._peg_._2549 or 1114972_._5_._peg_._166

8. methionyl aminopeptidase (rxn12634_c)
   H2O + gly-glu-L <=> L-Glutamate + Glycine  (cytosol)
   Genes: 1114972_._5_._peg_._2549 or 1114972_._5_._peg_._166

9. 10-Formyltetrahydrofolate:L-glutamate ligase (ADP-forming) (rxn01210_c), EC 6.3.2.12, 6.3.2.17
   ATP + L-Glutamate + 10-Formyltetrahydrofolate => ADP + Phosphate + H+ + 10-Formyl-THF-L-glutamate  (cytosol)
   Genes: (1114972_._5_._peg_._1808 or 1114972_._5_._peg_._42) and (1114972_._5_._peg_._1808 or 1114972_._5_._peg_._42)

10. methionyl aminopeptidase (rxn12640_c)
   H2O + ala-L-glu-L <=> L-Glutamate + L-Alanine  (cytosol)
   Genes: 1114972_._5_._peg_._2549 or 1114972_._5_._peg_._166

11. 4-Hydroxy-L-glutamate:2-oxoglutarate aminotransferase (rxn02339_c), EC 2.6.1.23
   2-Oxoglutarate + 4-Hydroxy-L-glutamate <=> L-Glutamate + 4-Hydroxy-2-oxoglutarate  (cytosol)
   Genes: 1114972_._5_._peg_._1329 or 1114972_._5_._peg_._1602

12. ATP:L-glutamate 1-phosphotransferase (rxn00181_c), EC 2.7.2.13
   ATP + L-Glutamate + H+ <=> ADP + L-Glutamyl 1-phosphate  (cytosol)
   Genes: 1114972_._5_._peg_._1024

13. GramPositiveBiomass auto biomass (bio1)
   41.2914 ATP + 0.00793966 NAD + 0.00793966 NADP + 0.00793966 CoA + 0.00793966 FAD + 0.00793966 Pyridoxal phosphate + 0.00793966 S-Adenosyl-L-methionine + 0.261005 L-Glutamate + 0.00793966 Heme + 0.00793966 Mn2+ + 0.409331 Glycine + 0.00793966 Zn2+ + 0.267561 L-Alanine + 0.0424026 GTP + 0.323695 L-Lysine + 0.148326 L-Aspartate + 0.00793966 GSH + 0.00793966 Sulfate + 0.193398 L-Arginine + 0.0261242 CTP + 0.261005 L-Glutamine + 0.216753 L-Serine + 0.00793966 TPP + 0.00793966 Cu2+ + 0.113498 L-Methionine + 0.0282247 UTP + 0.00793966 Ca2+ + 0.0544956 L-Tryptophan + 0.176189 L-Phenylalanine + 41.257 H+ + 0.11104 L-Tyrosine + 0.056954 L-Cysteine + 0.00793966 Tetrahydrofolate + 0.00793966 Cl- + 0.34746 L-Leucine + 0.0152275 dATP + 0.00793966 Putrescine + 0.0819482 L-Histidine + 0.161028 L-Proline + 0.148326 L-Asparagine + 0.00793966 Co2+ + 0.307716 L-Valine + 0.186842 L-Threonine + 0.00793966 Calomide + 0.00793966 10-Formyltetrahydrofolate + 0.00793966 K+ + 0.00793966 Riboflavin + 0.0116477 dGTP + 0.00793966 Mg + 0.00793966 Spermidine + 0.270429 L-Isoleucine + 0.00793966 5-Methyltetrahydrofolate + 0.0116477 dCTP + 0.0152275 TTP + 0.00793966 Siroheme + 0.00180606 Bactoprenyl diphosphate + 0.00793966 Fe2+ + 0.00793966 fe3 + 0.00180606 tcam + 0.00793966 ACP + 0.00793966 2-Demethylmenaquinone 8 + 0.00793966 Menaquinone 8 + 0.00858713 phosphatidylethanolamine dioctadecanoyl + 0.00858713 Phosphatidylglycerol dioctadecanoyl + 0.00793966 Ubiquinone-8 + 0.00180606 Peptidoglycan polymer (n subunits) + 0.00180606 glycerol teichoic acid (n=45), linked, unsubstituted + 0.00180606 glycerol teichoic acid (n=45), linked, D-ala substituted + 0.00180606 glycerol teichoic acid (n=45), linked, glucose substituted + 0.00858713 Diisoheptadecanoylphosphatidylethanolamine + 0.00858713 Dianteisoheptadecanoylphosphatidylethanolamine + 0.00858713 Diisoheptadecanoylphosphatidylglycerol + 0.00858713 Dianteisoheptadecanoylphosphatidylglycerol + 0.00180606 Stearoyllipoteichoic acid (n=24), linked, unsubstituted + 0.00180606 Isoheptadecanoyllipoteichoic acid (n=24), linked, unsubstituted + 0.00180606 Anteisoheptadecanoyllipoteichoic acid (n=24), linked, unsubstituted + 0.00180606 Stearoyllipoteichoic acid (n=24), linked, glucose substituted + 0.00180606 Isoheptadecanoyllipoteichoic acid (n=24), linked, glucose substituted + 0.00180606 Anteisoheptadecanoyllipoteichoic acid (n=24), linked, glucose substituted + 0.00180606 Stearoyllipoteichoic acid (n=24), linked, N-acetyl-D-glucosamine + 0.00180606 Isoheptadecanoyllipoteichoic acid (n=24), linked, N-acetyl-D-glucosamine + 0.00180606 Anteisoheptadecanoyllipoteichoic acid (n=24), linked, N-acetyl-D-glucosamine + 0.00180606 Stearoyllipoteichoic acid (n=24), linked, D-alanine substituted + 0.00180606 Isoheptadecanoyllipoteichoic acid (n=24), linked, D-alanine substituted + 0.00180606 Anteisoheptadecanoyllipoteichoic acid (n=24), linked, D-alanine substituted + 0.00858713 Stearoylcardiolipin (B. subtilis) + 0.00858713 Isoheptadecanoylcardiolipin (B. subtilis) + 0.00858713 Anteisoheptadecanoylcardiolipin (B. subtilis) + Protein biosynthesis + DNA replication + RNA transcription => 45.354 H2O + 41.257 ADP + 41.2491 Phosphate + 0.184897 PPi + 0.00793966 Dimethylbenzimidazole + 0.00793966 Cobinamide + Biomass + 0.00793966 apo-ACP + 0.00722423 Peptidoglycan polymer (n-1 subunits)  (cytosol)

14. Peptidoglycan subunit synthesis (rxn10199_c)
   Undecaprenyl-diphospho-N-acetylmuramoyl--N-acetylglucosamine-L-ala-D-glu-meso-2-6-diaminopimeloyl-D-ala-D-ala + Peptidoglycan polymer (n-1 subunits) <=> Bactoprenyl diphosphate + Peptidoglycan polymer (n subunits)  (cytosol)
   Genes: 1114972_._5_._peg_._235 or 1114972_._5_._peg_._71

15. Teichoic acid (unsubstituted) export (rxn10194_c), EC 3.6.3.40
   Prenol-45n teichoic acid + Peptidoglycan polymer (n-1 subunits) => H+ + Undecaprenylphosphate + glycerol teichoic acid (n=45), linked, unsubstituted  (cytosol)

16. Teichoic acid (glucose substituted) export (rxn10195_c), EC 3.6.3.40
   Prenol-45n teichoic acid-glucose substituted + Peptidoglycan polymer (n-1 subunits) => H+ + Undecaprenylphosphate + glycerol teichoic acid (n=45), linked, glucose substituted  (cytosol)

17. Teichoic acid (D-alanine substituted) export (rxn10196_c), EC 3.6.3.40
   Prenol-45n teichoic acid-alanine substituted + Peptidoglycan polymer (n-1 subunits) => H+ + Undecaprenylphosphate + glycerol teichoic acid (n=45), linked, D-ala substituted  (cytosol)

18. methionyl aminopeptidase (rxn12644_c)
   H2O + ala-L-Thr-L <=> L-Alanine + L-Threonine  (cytosol)
   Genes: 1114972_._5_._peg_._2549 or 1114972_._5_._peg_._166

19. aminopeptidase (rxn12639_c), EC 3.4.13.18
   H2O + Ala-Gln <=> L-Alanine + L-Glutamine  (cytosol)
   Genes: 1114972_._5_._peg_._2549 or 1114972_._5_._peg_._166

20. aminopeptidase (rxn12633_c), EC 3.4.13.18
   H2O + ala-L-asp-L <=> L-Alanine + L-Aspartate  (cytosol)
   Genes: 1114972_._5_._peg_._2549 or 1114972_._5_._peg_._166

21. aminopeptidase (rxn12642_c), EC 3.4.13.18
   H2O + Ala-His <=> L-Alanine + L-Histidine  (cytosol)
   Genes: 1114972_._5_._peg_._2549 or 1114972_._5_._peg_._166

22. methionyl aminopeptidase (rxn12636_c)
   H2O + H+ + met-L-ala-L <=> L-Alanine + L-Methionine  (cytosol)
   Genes: 1114972_._5_._peg_._2549 or 1114972_._5_._peg_._166

23. aminopeptidase (rxn12635_c), EC 3.4.13.18
   H2O + Gly-Met <=> Glycine + L-Methionine  (cytosol)
   Genes: 1114972_._5_._peg_._2549 or 1114972_._5_._peg_._166

24. Gly-Leu aminopeptidase (rxn12845_c), EC 3.4.11.2
   H2O + Gly-Leu <=> Glycine + L-Leucine  (cytosol)
   Genes: 1114972_._5_._peg_._2549 or 1114972_._5_._peg_._166

25. Glycodeoxycholate amidohydrolase (rxn03094_c), EC 3.5.1.24
   H2O + Glycodeoxycholate <=> Glycine + Deoxycholate  (cytosol)
   Genes: 1114972_._5_._peg_._371

26. methionyl aminopeptidase (rxn12645_c)
   H2O + gly-asn-L <=> Glycine + L-Asparagine  (cytosol)
   Genes: 1114972_._5_._peg_._2549 or 1114972_._5_._peg_._166

27. Taurodeoxycholate amidohydrolase (rxn03095_c), EC 3.5.1.24
   H2O + Taurodeoxycholate <=> Taurine + Deoxycholate  (cytosol)
   Genes: 1114972_._5_._peg_._371

28. thiazole phosphate synthesis (rxn09310_c)
   ATP + L-Tyrosine + L-Cysteine + 1-deoxy-D-xylulose5-phosphate => H2O + CO2 + PPi + AMP + L-Alanine + 2 H+ + 4-Methyl-5--2-phosphoethyl-thiazole + 4-Hydroxy-benzylalcohol  (cytosol)
   Genes: 1114972_._5_._peg_._1197

29. O-Acylcarnitine acylhydrolase (rxn06062_c), EC 3.1.1.28
   H2O + O-Acylcarnitine <=> Carboxylic acid + H+ + Carnitine  (cytosol)
   Genes: 1114972_._5_._peg_._1165

30. palmitoyl-lipoteichoic acid synthesis (n=24), linked, glucose substituted (rxn10298_c), EC 2.4.1.52
   24 UDP-glucose + Palmitoyllipoteichoic acid (n=24), linked, unsubstituted <=> 24 UDP + Palmitoyllipoteichoic acid (n=24), linked, glucose substituted  (cytosol)
   Genes: 1114972_._5_._peg_._1750 or 1114972_._5_._peg_._2522

31. DNA replication (rxn13783_c)
   => DNA replication  (cytosol)
   Genes: 1114972_._5_._peg_._184 and 1114972_._5_._peg_._199 and 1114972_._5_._peg_._293 and 1114972_._5_._peg_._294 and 1114972_._5_._peg_._299 and 1114972_._5_._peg_._331 and 1114972_._5_._peg_._341 and 1114972_._5_._peg_._342 and 1114972_._5_._peg_._347 and 1114972_._5_._peg_._442 and 1114972_._5_._peg_._645 and 1114972_._5_._peg_._735 and 1114972_._5_._peg_._738 and 1114972_._5_._peg_._739 and 1114972_._5_._peg_._742 and 1114972_._5_._peg_._743 and 1114972_._5_._peg_._923 and 1114972_._5_._peg_._930 and 1114972_._5_._peg_._95

32. ATP:guanidinoethyyl-methyl-phosphate phosphotransferase (rxn03046_c), EC 2.7.3.7
   ATP + Guanidinoethyl methyl phosphate <=> ADP + H+ + N'-Phosphoguanidinoethyl methyl phosphate  (cytosol)
   Genes: 1114972_._5_._peg_._2231

33. ATP:D-ribose-5-phosphate 1-phosphotransferase (rxn00771_c), EC 2.7.1.18
   ATP + H+ + ribose-5-phosphate <=> ADP + Ribose 1,5-bisphosphate  (cytosol)
   Genes: 1114972_._5_._peg_._2663

34. isopentadecanoyl-lipoteichoic acid synthesis (n=24), linked, glucose substituted (rxn10304_c), EC 2.4.1.52
   24 UDP-glucose + Isopentadecanoyllipoteichoic acid (n=24), linked, unsubstituted <=> 24 UDP + Isopentadecanoyllipoteichoic acid (n=24), linked, glucose substituted  (cytosol)
   Genes: 1114972_._5_._peg_._1750 or 1114972_._5_._peg_._2522

35. isohexadecanoyl-phosphatidate cytidylyltransferase (rxn10225_c), EC 2.7.7.41
   CTP + 1,2-diisohexadecanoyl-sn-glycerol 3-phosphate <=> PPi + H+ + CDP-1,2-diisohexadecanoylglycerol  (cytosol)
   Genes: 1114972_._5_._peg_._397

36. isohexadecanoyl-CDPdiacylglycerol:sn-glycerol-3-phosphate 3-phosphatidyltransferase (rxn10264_c), EC 2.7.8.5
   Glycerol-3-phosphate + CDP-1,2-diisohexadecanoylglycerol <=> CMP + Diisohexadecanoylphosphatidylglycerophosphate  (cytosol)
   Genes: 1114972_._5_._peg_._1819

37. rxn03463 (rxn03463_c), EC 2.4.99.8
   CMP-N-acetylneuraminate + GT1a <=> CMP + H+ + GQ1  (cytosol)
   Genes: 1114972_._5_._peg_._173

38. Acylneuraminyl hydrolase (rxn03465_c), EC 3.2.1.18
   Neu5Ac + GT1b <=> H2O + GQ1  (cytosol)
   Genes: 1114972_._5_._peg_._273

39. Lactose galactohydrolase (rxn00816_c), EC 3.2.1.108, 3.2.1.23
   H2O + LACT <=> D-Glucose + Galactose  (cytosol)
   Genes: 1114972_._5_._peg_._2074 or 1114972_._5_._peg_._1737 or 1114972_._5_._peg_._2075 or 1114972_._5_._peg_._1737

40. Maltodextrin glucosidase (maltopentaose) (rxn08934_c)
   H2O + Maltopentaose <=> D-Glucose + Maltotetraose  (cytosol)
   Genes: 1114972_._5_._peg_._1473

41. D-Glucose-1-phosphate:D-glucose-1-phosphate 6-phosphotransferase (rxn00013_c), EC 2.7.1.41
   2 H+ + 2 Glucose-1-phosphate <=> D-Glucose + D-glucose-1,6-biphosphate  (cytosol)
   Genes: 1114972_._5_._peg_._1952

42. Maltodextrin glucosidase (maltohexaose) (rxn08935_c)
   H2O + Maltohexaose <=> D-Glucose + Maltopentaose  (cytosol)
   Genes: 1114972_._5_._peg_._1473

43. Maltodextrin glucosidase (maltotetraose) (rxn08933_c)
   H2O + Maltotetraose <=> D-Glucose + Amylotriose  (cytosol)
   Genes: 1114972_._5_._peg_._1473

44. D-glucose aldose-ketose-isomerase (rxn00223_c), EC 5.3.1.5
   D-Glucose <=> D-Fructose  (cytosol)
   Genes: 1114972_._5_._peg_._2185 or 1114972_._5_._peg_._1059

45. ATP:D-fructose 6-phosphotransferase (rxn00547_c), EC 2.7.1.1, 2.7.1.4
   ATP + D-Fructose <=> ADP + H+ + D-fructose-6-phosphate  (cytosol)
   Genes: 1114972_._5_._peg_._2680

46. ITP:D-fructose-6-phosphate 1-phosphotransferase (rxn00557_c), EC 2.7.1.11
   ITP + D-fructose-6-phosphate <=> H+ + IDP + D-fructose-1,6-bisphosphate  (cytosol)
   Genes: 1114972_._5_._peg_._26 or 1114972_._5_._peg_._564

47. UTP:D-fructose-6-phosphate 1-phosphotransferase (rxn00556_c), EC 2.7.1.11
   UTP + D-fructose-6-phosphate <=> UDP + H+ + D-fructose-1,6-bisphosphate  (cytosol)
   Genes: 1114972_._5_._peg_._26 or 1114972_._5_._peg_._564

48. ADP:D-fructose-6-phosphate 1-phosphotransferase (rxn04043_c), EC 2.7.1.146
   ADP + D-fructose-6-phosphate <=> AMP + 2 H+ + D-fructose-1,6-bisphosphate  (cytosol)
   Genes: 1114972_._5_._peg_._1242

49. CTP:D-fructose-6-phosphate 1-phosphotransferase (rxn00554_c), EC 2.7.1.11
   CTP + D-fructose-6-phosphate <=> H+ + CDP + D-fructose-1,6-bisphosphate  (cytosol)
   Genes: 1114972_._5_._peg_._26 or 1114972_._5_._peg_._564

50. D-mannose-6-phosphate aldose-ketose-isomerase (rxn00559_c), EC 5.3.1.8
   D-mannose-6-phosphate <=> D-fructose-6-phosphate  (cytosol)
   Genes: 1114972_._5_._peg_._2670

51. D-glucose-6-phosphate aldose-ketose-isomerase (rxn00558_c), EC 5.3.1.9
   D-glucose-6-phosphate <=> D-fructose-6-phosphate  (cytosol)
   Genes: 1114972_._5_._peg_._1059

52. Maltodextrin glucosidase (maltoheptaose) (rxn08936_c)
   H2O + Maltoheptaose <=> D-Glucose + Maltohexaose  (cytosol)
   Genes: 1114972_._5_._peg_._1473

53. beta-glucosidase (methyl-alpha-D-glucoside) (rxn09978_c), EC 3.2.1.21
   H2O + alpha-Methyl-D-glucoside <=> D-Glucose + Methanol  (cytosol)
   Genes: 1114972_._5_._peg_._273

54. beta-glucosidase (rxn09979_c), EC 3.2.1.21
   H2O + beta-Methylglucoside <=> D-Glucose + Methanol  (cytosol)
   Genes: 1114972_._5_._peg_._273

55. Gal-beta1->3GalNAc-beta1->4Gal-beta1->4Glc-beta1->1'Cer galactohydrolase (rxn03462_c), EC 3.2.1.23
   H2O + GA1 <=> Galactose + GA2  (cytosol)
   Genes: 1114972_._5_._peg_._1737

56. rxn06752 (rxn06752_c), EC 3.2.1.18
   H2O + GM2 <=> Neu5Ac + GA2  (cytosol)
   Genes: 1114972_._5_._peg_._273

57. rxn06394 (rxn06394_c), EC 3.2.1.18
   Neu5Ac + LacCer <=> H2O + GM3  (cytosol)
   Genes: 1114972_._5_._peg_._273

58. rxn03467 (rxn03467_c), EC 3.2.1.18
   H2O + GT1b <=> Neu5Ac + GD1b  (cytosol)
   Genes: 1114972_._5_._peg_._273

59. rxn06760 (rxn06760_c), EC 3.2.1.18
   Neu5Ac + GM1 <=> H2O + GD1a  (cytosol)
   Genes: 1114972_._5_._peg_._273

60. rxn03185 (rxn03185_c), EC 2.4.99.8
   CMP-N-acetylneuraminate + GD1a <=> CMP + H+ + GT1b  (cytosol)
   Genes: 1114972_._5_._peg_._173

61. rxn06759 (rxn06759_c), EC 2.4.99.8
   CMP-N-acetylneuraminate + GM1 <=> CMP + H+ + GD1b  (cytosol)
   Genes: 1114972_._5_._peg_._173

62. ATP:nucleoside-phosphate phosphotransferase (rxn05814_c), EC 2.7.4.4
   ATP + Nucleoside phosphate <=> ADP + NDP  (cytosol)
   Genes: 1114972_._5_._peg_._178

63. myristoyl-lipoteichoic acid synthesis (n=24), unlinked, D-alanine substituted (rxn10317_c)
   24 ATP + 24 D-Alanine + Myristoyllipoteichoic acid (n=24), linked, unsubstituted => 24 PPi + 24 AMP + 50 H+ + Myristoyllipoteichoic acid (n=24), linked, D-alanine substituted  (cytosol)
   Genes: 1114972_._5_._peg_._1848

64. CDP-diacylglycerol synthetase (n-C14:1) (rxn08308_c), EC 2.7.7.41
   CTP + 1,2-ditetradec-7-enoyl-sn-glycerol 3-phosphate <=> PPi + H+ + CDP-1,2-ditetradec-7-enoylglycerol  (cytosol)
   Genes: 1114972_._5_._peg_._397

65. Phosphatidylglycerol synthase (n-C14:1) (rxn09110_c), EC 2.7.8.5
   Glycerol-3-phosphate + CDP-1,2-ditetradec-7-enoylglycerol <=> CMP + Phosphatidylglycerophosphate ditetradec-7-enoyl  (cytosol)
   Genes: 1114972_._5_._peg_._1819

66. O3-acetyl-L-serine:thiosulfate 2-amino-2-carboxyethyltransferase (reducing, L-cysteine-forming) (rxn05733_c), EC 2.5.1.47, 2.5.1.49
   H2S2O3 + O-Acetyl-L-serine + trdrd => Acetate + H+ + Sulfite + L-Cysteine + trdox  (cytosol)
   Genes: 1114972_._5_._peg_._2358

67. citrate oxaloacetate-lyase (forming acetate from the pro-S carboxymethyl group of citrate) (rxn00265_c), EC 4.1.3.6
   Citrate <=> Acetate + Oxaloacetate  (cytosol)
   Genes: 1114972_._5_._peg_._2613 or 1114972_._5_._peg_._2612 or 1114972_._5_._peg_._2614

68. Glycerophosphodiester phosphodiesterase (Glycerophosphoglycerol) (rxn08669_c), EC 3.1.4.46
   H2O + Glycerophosphoglycerol <=> H+ + Glycerol-3-phosphate + Glycerol  (cytosol)
   Genes: 1114972_._5_._peg_._872

69. isopentadecanoyl-CDPdiacylglycerol:sn-glycerol-3-phosphate 3-phosphatidyltransferase (rxn10262_c), EC 2.7.8.5
   Glycerol-3-phosphate + CDP-1,2-diisopentadecanoylglycerol <=> CMP + Diisopentadecanoylphosphatidylglycerophosphate  (cytosol)
   Genes: 1114972_._5_._peg_._1819

70. anteisopentadecanoyl-CDPdiacylglycerol:sn-glycerol-3-phosphate 3-phosphatidyltransferase (rxn10263_c), EC 2.7.8.5
   Glycerol-3-phosphate + CDP-1,2-dianteisopentadecanoylglycerol <=> CMP + Dianteisopentadecanoylphosphatidylglycerophosphate  (cytosol)
   Genes: 1114972_._5_._peg_._1819

71. Phosphatidylglycerol synthase (n-C16:0) (rxn09111_c), EC 2.7.8.5
   Glycerol-3-phosphate + CDP-1,2-dihexadecanoylglycerol <=> CMP + Phosphatidylglycerophosphate dihexadecanoyl  (cytosol)
   Genes: 1114972_._5_._peg_._1819

72. Phosphatidylglycerol synthase (n-C18:1) (rxn09114_c), EC 2.7.8.5
   Glycerol-3-phosphate + CDP-1,2-dioctadec-11-enoylglycerol <=> CMP + Phosphatidylglycerophosphate dioctadec-11-enoyl  (cytosol)
   Genes: 1114972_._5_._peg_._1819

73. Phosphatidylglycerol synthase (n-C18:0) (rxn09113_c), EC 2.7.8.5
   Glycerol-3-phosphate + CDP-1,2-dioctadecanoylglycerol <=> CMP + Phosphatidylglycerophosphate dioctadecanoyl  (cytosol)
   Genes: 1114972_._5_._peg_._1819

74. anteisoheptadecanoyl-CDPdiacylglycerol:sn-glycerol-3-phosphate 3-phosphatidyltransferase (rxn10260_c), EC 2.7.8.5
   Glycerol-3-phosphate + CDP-1,2-dianteisoheptadecanoylglycerol <=> CMP + Dianteisoheptadecanoylphosphatidylglycerophosphate  (cytosol)
   Genes: 1114972_._5_._peg_._1819

75. anteisoheptadecanoyl-Phosphatidylglycerophosphate phosphohydrolase (rxn10266_c), EC 3.1.3.27
   H2O + Dianteisoheptadecanoylphosphatidylglycerophosphate => Phosphate + H+ + Dianteisoheptadecanoylphosphatidylglycerol  (cytosol)

76. anteisoheptadecanoyl-cardiolipin synthase (rxn10338_c)
   2 Dianteisoheptadecanoylphosphatidylglycerol => Glycerol + Anteisoheptadecanoylcardiolipin (B. subtilis)  (cytosol)

77. Phosphatidylglycerol synthase (n-C14:0) (rxn09109_c), EC 2.7.8.5
   Glycerol-3-phosphate + CDP-1,2-ditetradecanoylglycerol <=> CMP + Phosphatidylglycerophosphate ditetradecanoyl  (cytosol)
   Genes: 1114972_._5_._peg_._1819

78. isoheptadecanoyl-CDPdiacylglycerol:sn-glycerol-3-phosphate 3-phosphatidyltransferase (rxn10259_c), EC 2.7.8.5
   Glycerol-3-phosphate + CDP-1,2-diisoheptadecanoylglycerol <=> CMP + Diisoheptadecanoylphosphatidylglycerophosphate  (cytosol)
   Genes: 1114972_._5_._peg_._1819

79. isoheptadecanoyl-Phosphatidylglycerophosphate phosphohydrolase (rxn10265_c), EC 3.1.3.27
   H2O + Diisoheptadecanoylphosphatidylglycerophosphate => Phosphate + H+ + Diisoheptadecanoylphosphatidylglycerol  (cytosol)

80. isoheptadecanoyl-cardiolipin synthase (rxn10337_c)
   2 Diisoheptadecanoylphosphatidylglycerol => Glycerol + Isoheptadecanoylcardiolipin (B. subtilis)  (cytosol)

81. isotetradecanoyl-CDPdiacylglycerol:sn-glycerol-3-phosphate 3-phosphatidyltransferase (rxn10261_c), EC 2.7.8.5
   Glycerol-3-phosphate + CDP-1,2-diisotetradecanoylglycerol <=> CMP + Diisotetradecanoylphosphatidylglycerophosphate  (cytosol)
   Genes: 1114972_._5_._peg_._1819

82. Phosphatidylglycerol synthase (n-C12:0) (rxn09108_c), EC 2.7.8.5
   Glycerol-3-phosphate + CDP-1,2-didodecanoylglycerol <=> CMP + Phosphatidylglycerophosphate didodecanoyl  (cytosol)
   Genes: 1114972_._5_._peg_._1819

83. Phosphatidylglycerol synthase (n-C16:1) (rxn09112_c), EC 2.7.8.5
   Glycerol-3-phosphate + CDP-1,2-dihexadec-9-enoylglycerol <=> CMP + Phosphatidylglycerophosphate dihexadec-9-enoyl  (cytosol)
   Genes: 1114972_._5_._peg_._1819

84. isoheptadecanoyl-glycerol-3-phosphate O-acyltransferase (rxn10205_c), EC 2.3.1.15
   Glycerol-3-phosphate + fa11coa => CoA + 1-isoheptadecanoyl-sn-glycerol 3-phosphate  (cytosol)

85. isoheptadecanoyl-1-acylglycerol-3-phosphate O-acyltransferase (rxn10214_c), EC 2.3.1.51
   fa11coa + 1-isoheptadecanoyl-sn-glycerol 3-phosphate => CoA + H+ + 1,2-diisoheptadecanoyl-sn-glycerol 3-phosphate  (cytosol)

86. isoheptadecanoyl-phosphatidate cytidylyltransferase (rxn10220_c), EC 2.7.7.41
   CTP + 1,2-diisoheptadecanoyl-sn-glycerol 3-phosphate <=> PPi + H+ + CDP-1,2-diisoheptadecanoylglycerol  (cytosol)
   Genes: 1114972_._5_._peg_._397

87. isoheptadecanoyl-CDPdiacylglycerol-serine O-phosphatidyltransferase (rxn10226_c), EC 2.7.8.8
   L-Serine + CDP-1,2-diisoheptadecanoylglycerol => CMP + 2 H+ + Diisoheptadecanoylphosphatidylserine  (cytosol)

88. isoheptadecanoyl-phosphatidylserine decarboxylase (rxn10232_c), EC 4.1.1.65
   2 H+ + Diisoheptadecanoylphosphatidylserine => CO2 + Diisoheptadecanoylphosphatidylethanolamine  (cytosol)

89. isoheptadecanoyl-Diacylglycerol kinase (rxn10253_c), EC 2.7.1.107
   ADP + 1,2-diisoheptadecanoyl-sn-glycerol 3-phosphate => ATP + 1,2-Diisoheptadecanoyl-sn-glycerol  (cytosol)

90. isoheptadecanoyl-UDP-glucosyltransferase (monoglucosyl) (rxn10283_c)
   UDP-glucose + 1,2-Diisoheptadecanoyl-sn-glycerol => UDP + Monoglucosyl-1,2 diisoheptadecanoylglycerol  (cytosol)

91. isoheptadecanoyl-UDP-glucosyltransferase (diglucosyl) (rxn10274_c)
   UDP-glucose + Monoglucosyl-1,2 diisoheptadecanoylglycerol => UDP + Diglucosyl-1,2 diisoheptadecanoylglycerol  (cytosol)

92. isoheptadecanoyl-lipoteichoic acid synthesis (n=24), linked, unsubstituted (rxn10292_c), EC 2.7.8.12
   24 CDPglycerol + Diglucosyl-1,2 diisoheptadecanoylglycerol => 24 CMP + 24 H+ + Isoheptadecanoyllipoteichoic acid (n=24), linked, unsubstituted  (cytosol)

93. isoheptadecanoyl-lipoteichoic acid synthesis (n=24), linked, glucose substituted (rxn10301_c), EC 2.4.1.52
   24 UDP-glucose + Isoheptadecanoyllipoteichoic acid (n=24), linked, unsubstituted <=> 24 UDP + Isoheptadecanoyllipoteichoic acid (n=24), linked, glucose substituted  (cytosol)
   Genes: 1114972_._5_._peg_._1750 or 1114972_._5_._peg_._2522

94. isoheptadecanoyl-lipoteichoic acid synthesis (n=24), unlinked, D-alanine substituted (rxn10319_c)
   24 ATP + 24 D-Alanine + Isoheptadecanoyllipoteichoic acid (n=24), linked, unsubstituted => 24 PPi + 24 AMP + 48 H+ + Isoheptadecanoyllipoteichoic acid (n=24), linked, D-alanine substituted  (cytosol)
   Genes: 1114972_._5_._peg_._1848

95. isoheptadecanoyl-lipoteichoic acid synthesis (n=24), linked, N-acetylglucosamine substituted (rxn10310_c), EC 2.7.8.-
   24 UDP-N-acetylglucosamine + Isoheptadecanoyllipoteichoic acid (n=24), linked, unsubstituted => 24 UDP + Isoheptadecanoyllipoteichoic acid (n=24), linked, N-acetyl-D-glucosamine  (cytosol)

96. anteisoheptadecanoyl-glycerol-3-phosphate O-acyltransferase (rxn10206_c), EC 2.3.1.15
   Glycerol-3-phosphate + fa12coa => CoA + 1-anteisoheptadecanoyl-sn-glycerol 3-phosphate  (cytosol)

97. anteisoheptadecanoyl-1-acylglycerol-3-phosphate O-acyltransferase (rxn10215_c), EC 2.3.1.51
   fa12coa + 1-anteisoheptadecanoyl-sn-glycerol 3-phosphate => CoA + H+ + 1,2-dianteisoheptadecanoyl-sn-glycerol 3-phosphate  (cytosol)

98. anteisoheptadecanoyl-phosphatidate cytidylyltransferase (rxn10221_c), EC 2.7.7.41
   CTP + 1,2-dianteisoheptadecanoyl-sn-glycerol 3-phosphate <=> PPi + H+ + CDP-1,2-dianteisoheptadecanoylglycerol  (cytosol)
   Genes: 1114972_._5_._peg_._397

99. anteisoheptadecanoyl-CDPdiacylglycerol-serine O-phosphatidyltransferase (rxn10227_c), EC 2.7.8.8
   L-Serine + CDP-1,2-dianteisoheptadecanoylglycerol => CMP + 2 H+ + Dianteisoheptadecanoylphosphatidylserine  (cytosol)

100. anteisoheptadecanoyl-phosphatidylserine decarboxylase (rxn10233_c), EC 4.1.1.65
   2 H+ + Dianteisoheptadecanoylphosphatidylserine => CO2 + Dianteisoheptadecanoylphosphatidylethanolamine  (cytosol)

101. anteisoheptadecanoyl-Diacylglycerol kinase (rxn10254_c), EC 2.7.1.107
   ADP + 1,2-dianteisoheptadecanoyl-sn-glycerol 3-phosphate => ATP + 1,2-Dianteisoheptadecanoyl-sn-glycerol  (cytosol)

102. anteisoheptadecanoyl-UDP-glucosyltransferase (monoglucosyl) (rxn10284_c)
   UDP-glucose + 1,2-Dianteisoheptadecanoyl-sn-glycerol => UDP + Monoglucosyl-1,2 dianteisoheptadecanoylglycerol  (cytosol)

103. anteisoheptadecanoyl-UDP-glucosyltransferase (diglucosyl) (rxn10275_c)
   UDP-glucose + Monoglucosyl-1,2 dianteisoheptadecanoylglycerol => UDP + Diglucosyl-1,2 dianteisoheptadecanoylglycerol  (cytosol)

104. anteisoheptadecanoyl-lipoteichoic acid synthesis (n=24), linked, unsubstituted (rxn10293_c), EC 2.7.8.12
   24 CDPglycerol + Diglucosyl-1,2 dianteisoheptadecanoylglycerol => 24 CMP + 24 H+ + Anteisoheptadecanoyllipoteichoic acid (n=24), linked, unsubstituted  (cytosol)

105. anteisoheptadecanoyl-lipoteichoic acid synthesis (n=24), linked, glucose substituted (rxn10302_c), EC 2.4.1.52
   24 UDP-glucose + Anteisoheptadecanoyllipoteichoic acid (n=24), linked, unsubstituted <=> 24 UDP + Anteisoheptadecanoyllipoteichoic acid (n=24), linked, glucose substituted  (cytosol)
   Genes: 1114972_._5_._peg_._1750 or 1114972_._5_._peg_._2522

106. anteisoheptadecanoyl-lipoteichoic acid synthesis (n=24), unlinked, D-alanine substituted (rxn10320_c)
   24 ATP + 24 D-Alanine + Anteisoheptadecanoyllipoteichoic acid (n=24), linked, unsubstituted => 24 PPi + 24 AMP + 48 H+ + Anteisoheptadecanoyllipoteichoic acid (n=24), linked, D-alanine substituted  (cytosol)
   Genes: 1114972_._5_._peg_._1848

107. anteisoheptadecanoyl-lipoteichoic acid synthesis (n=24), linked, N-acetylglucosamine substituted (rxn10311_c), EC 2.7.8.-
   24 UDP-N-acetylglucosamine + Anteisoheptadecanoyllipoteichoic acid (n=24), linked, unsubstituted => 24 UDP + Anteisoheptadecanoyllipoteichoic acid (n=24), linked, N-acetyl-D-glucosamine  (cytosol)

108. Lysophospholipase L2 (2-acylglycerophosphotidate, n-C18:0) (rxn08822_c), EC 3.1.1.5
   2 H+ + Glycerol-3-phosphate + ocdca => H2O + 2-octadecanoyl-sn-glycerol 3-phosphate  (cytosol)

109. Phospholipase A1 (phosphatidate, n-C18:0) (periplasm) (rxn09128_c), EC 3.1.1.32
   H+ + ocdca + 2-octadecanoyl-sn-glycerol 3-phosphate => H2O + 1,2-dioctadecanoyl-sn-glycerol 3-phosphate  (cytosol)

110. CDP-diacylglycerol synthetase (n-C18:0) (rxn08311_c), EC 2.7.7.41
   CTP + 1,2-dioctadecanoyl-sn-glycerol 3-phosphate <=> PPi + H+ + CDP-1,2-dioctadecanoylglycerol  (cytosol)
   Genes: 1114972_._5_._peg_._397

111. diacylglycerol kinase (n-C18:0) (rxn08299_c), EC 2.7.1.107
   ADP + 1,2-dioctadecanoyl-sn-glycerol 3-phosphate => ATP + 1,2-Diacyl-sn-glycerol dioctadecanoyl  (cytosol)

112. stearoyl-UDP-glucosyltransferase (monoglucosyl) (rxn10282_c)
   UDP-glucose + 1,2-Diacyl-sn-glycerol dioctadecanoyl => UDP + Monoglucosyl-1,2 distearoylglycerol  (cytosol)

113. stearoyl-UDP-glucosyltransferase (diglucosyl) (rxn10273_c)
   UDP-glucose + Monoglucosyl-1,2 distearoylglycerol => UDP + Diglucosyl-1,2 distearoylglycerol  (cytosol)

114. stearoyl-lipoteichoic acid synthesis (n=24), linked, unsubstituted (rxn10291_c), EC 2.7.8.12
   24 CDPglycerol + Diglucosyl-1,2 distearoylglycerol => 24 CMP + 24 H+ + Stearoyllipoteichoic acid (n=24), linked, unsubstituted  (cytosol)

115. stearoyl-lipoteichoic acid synthesis (n=24), linked, glucose substituted (rxn10300_c), EC 2.4.1.52
   24 UDP-glucose + Stearoyllipoteichoic acid (n=24), linked, unsubstituted <=> 24 UDP + Stearoyllipoteichoic acid (n=24), linked, glucose substituted  (cytosol)
   Genes: 1114972_._5_._peg_._1750 or 1114972_._5_._peg_._2522

116. stearoyl-lipoteichoic acid synthesis (n=24), unlinked, D-alanine substituted (rxn10318_c)
   24 ATP + 24 D-Alanine + Stearoyllipoteichoic acid (n=24), linked, unsubstituted => 24 PPi + 24 AMP + 48 H+ + Stearoyllipoteichoic acid (n=24), linked, D-alanine substituted  (cytosol)
   Genes: 1114972_._5_._peg_._1848

117. stearoyl-lipoteichoic acid synthesis (n=24), linked, N-acetylglucosamine substituted (rxn10309_c), EC 2.7.8.-
   24 UDP-N-acetylglucosamine + Stearoyllipoteichoic acid (n=24), linked, unsubstituted => 24 UDP + Stearoyllipoteichoic acid (n=24), linked, N-acetyl-D-glucosamine  (cytosol)

118. NADH dehydrogenase (menaquinone-8 & 0 protons) (rxn08971_c), EC 1.6.5.3
   NADH + H+ + Menaquinone 8 => NAD + Menaquinol 8  (cytosol)
   Genes: 1114972_._5_._peg_._2757

119. quinone reductase (rxn08976_c), EC 1.6.5.2, 1.6.5.3
   NADH + H+ + 2-Demethylmenaquinone 8 <=> NAD + 2-Demethylmenaquinol 8  (cytosol)
   Genes: 1114972_._5_._peg_._2757

120. rxn02687 (rxn02687_c), EC 1.1.1.379, 1.2.1.-
   NAD + (R)-Mandelate <=> NADH + H+ + Benzoylformate  (cytosol)
   Genes: 1114972_._5_._peg_._1603

121. ATP:sedoheptulose 1-phosphotransferase (rxn02703_c), EC 2.7.1.3
   ATP + Volemulose <=> ADP + Sedoheptulose 1-phosphate  (cytosol)
   Genes: 1114972_._5_._peg_._2066